One subsystem of gapfilled_cpd11461_c0 (C-CoMP-STC/GEM-mit1002), a genome-scale metabolic model of an organism or community that the file does not name: 5 reactions and 3 genes.
The model file names no subsystems; reactions are grouped by the subsystem or pathway that their identifiers have in BiGG, VMH, KEGG or MetaCyc, so a group may be only a fragment of its pathway.

- H2O + Glycerophosphocholine → H+ + Glycerol-3-phosphate + Choline in the cytosol. sn-Glycero-3-phosphocholine glycerophosphohydrolase (EC 3.1.4.2, 3.1.4.46), encoded by 478.
- NADP + Glycerol-3-phosphate ⇌ NADPH + H+ + Glycerone-phosphate in the cytosol. sn-Glycerol-3-phosphate:NADP+ 2-oxidoreductase (EC 1.1.1.94), encoded by 471.
- NAD + Glycerol-3-phosphate ⇌ NADH + H+ + Glycerone-phosphate in the cytosol. sn-Glycerol-3-phosphate:NAD+ 2-oxidoreductase (EC 1.1.1.8, 1.1.1.94), encoded by 471.
- FAD + H+ + Glycerol-3-phosphate ⇌ Glycerone-phosphate + FADH2 in the cytosol. sn-Glycerol-3-phosphate:(acceptor) 2-oxidoreductase (EC 1.1.5.3, 1.1.99.5), encoded by 193.
- H2O + Glycerophosphoethanolamine → H+ + Glycerol-3-phosphate + Aminoethanol in the cytosol. sn-Glycero-3-phosphoethanolamine glycerophosphohydrolase (EC 3.1.4.2, 3.1.4.46), encoded by 478.

Genes: 471, 478, 193

Subsystem: Glycerophospholipid metabolism